A KEGG organism pathway
Organism: Listeria monocytogenes J1-220 (serotype 4b) (Prokaryotes > Bacteria > Bacilli > Listeria)
Projected from a reference pathway through KEGG orthologs, so not all of it need apply to this organism.
Only part of this genome's gene assignments is listed here.

Genes
* LM1816_13137: undecaprenyl/decaprenyl-phosphate alpha-N-acetylglucosaminyl 1-phosphate transferase [K02851; EC 2.7.8.33, 2.7.8.35]
* LM1816_15727: undecaprenyl/decaprenyl-phosphate alpha-N-acetylglucosaminyl 1-phosphate transferase [K02851; EC 2.7.8.33, 2.7.8.35]

This pathway is O-Antigen repeat unit biosynthesis - Listeria monocytogenes J1-220 (serotype 4b).
KEGG pathway lmoz00542
Class: Metabolism > Glycan biosynthesis and metabolism

O-antigen is a repetitive glycan polymer synthesized as the most variable part in the lipopolysaccharide (LPS) biosynthesis (map00541). Structural diversity of O-antigen repeat units results from genetic diversity as summarized here for completely sequenced Escherichia coli genomes, many of which are for pathogenic strains.
